blankName (saracardoso/Metabolic_Models): Beta oxidation of unsaturated fatty acids (n-7) (mitochondrial)
Organism: Homo sapiens
17 reactions and 14 genes.

1. MAR03240, EC 1.3.8.7, 1.3.8.8, 1.3.8.9, 1.3.99.-
   (13Z)-eicosenoyl-CoA + FAD => FADH2 + trans,cis-2,13-eicosadienoyl-CoA  (mitochondria)
   Genes: ACADVL or ACADL or ACADM or ACAD9

2. MAR03241, EC 4.2.1.17
   H2O + trans,cis-2,13-eicosadienoyl-CoA => 3(S)-hydroxy-13-cis-eicosenoyl-CoA  (mitochondria)
   Genes: HADHA and EHHADH and ECHS1

3. MAR03242, EC 1.1.1.35, 1.1.1.211
   3(S)-hydroxy-13-cis-eicosenoyl-CoA + NAD+ => 3-oxo-13-cis-eicosenoyl-CoA + H+ + NADH  (mitochondria)
   Genes: HSD17B10 and HADHA and HADH

4. MAR03243, EC 2.3.1.16, 1.1.1.211
   3-oxo-13-cis-eicosenoyl-CoA + CoA => acetyl-CoA + cis-vaccenoyl-CoA  (mitochondria)
   Genes: HADHA and HADHB and ACAA2

5. MAR03244, EC 1.3.8.7, 1.3.8.8, 1.3.8.9, 1.3.99.-
   cis-vaccenoyl-CoA + FAD => FADH2 + trans,cis-octadeca-2,11-dienoyl-CoA  (mitochondria)
   Genes: ACADVL or ACADL or ACADM or ACAD9

6. MAR03245, EC 4.2.1.17
   H2O + trans,cis-octadeca-2,11-dienoyl-CoA => (S)-3-hydroxy-11-cis-octadecenoyl-CoA  (mitochondria)
   Genes: HADHA and EHHADH and ECHS1

7. MAR03246, EC 1.1.1.35, 1.1.1.211
   (S)-3-hydroxy-11-cis-octadecenoyl-CoA + NAD+ => 3-oxo-11-cis-octadecenoyl-CoA + H+ + NADH  (mitochondria)
   Genes: HSD17B10 and HADHA and HADH

8. MAR03247, EC 2.3.1.16, 1.1.1.211
   3-oxo-11-cis-octadecenoyl-CoA + CoA => acetyl-CoA + palmitoleoyl-CoA  (mitochondria)
   Genes: HADHA and HADHB and ACAA2

9. MAR03250, EC 1.3.8.7, 1.3.8.8, 1.3.8.9, 1.3.99.-
   FAD + palmitoleoyl-CoA => FADH2 + trans,cis-hexadeca-2,9-dienoyl-CoA  (mitochondria)
   Genes: ACADVL or ACADL or ACADM or ACAD9
   Evidence: PMID 1047780, 8973539, 11135616

10. MAR03252, EC 4.2.1.17
   H2O + trans,cis-hexadeca-2,9-dienoyl-CoA => (S)-3-hydroxypalmitoleoyl-CoA  (mitochondria)
   Genes: HADHA and EHHADH and ECHS1
   Evidence: PMID 9920399, 10407780, 9568246, 7923814

11. MAR03254, EC 1.1.1.35, 1.1.1.211
   (S)-3-hydroxypalmitoleoyl-CoA + NAD+ => 3-oxopalmitoleoyl-CoA + H+ + NADH  (mitochondria)
   Genes: HSD17B10 and HADHA and HADH
   Evidence: PMID 7923814, 8319713, 11427448, 9920399

12. MAR03256, EC 2.3.1.16, 1.1.1.211
   3-oxopalmitoleoyl-CoA + CoA => (7Z)-tetradecenoyl-CoA + acetyl-CoA  (mitochondria)
   Genes: HADHA and HADHB and ACAA2
   Evidence: PMID 7923814, 9920399, 9568246

13. MAR03258, EC 1.3.8.7, 1.3.8.8, 1.3.8.9, 1.3.99.-
   (7Z)-tetradecenoyl-CoA + FAD => FADH2 + trans,cis-myristo-2,7-dienoyl-CoA  (mitochondria)
   Genes: ACADVL or ACADL or ACADM or ACAD9
   Evidence: PMID 1047780, 8973539, 11135616

14. MAR03260, EC 4.2.1.17
   H2O + trans,cis-myristo-2,7-dienoyl-CoA => cis-(3S)-hydroxytetradec-7-enoyl-CoA  (mitochondria)
   Genes: HADHA and EHHADH and ECHS1
   Evidence: PMID 9568246, 7923814, 9920399, 10407780

15. MAR03262, EC 1.1.1.35, 1.1.1.211
   cis-(3S)-hydroxytetradec-7-enoyl-CoA + NAD+ => 3-oxomyrist-7-enoyl-CoA + H+ + NADH  (mitochondria)
   Genes: HSD17B10 and HADHA and HADH
   Evidence: PMID 8319713, 11427448, 9920399, 7923814

16. MAR03264, EC 2.3.1.16, 1.1.1.211
   3-oxomyrist-7-enoyl-CoA + CoA => (5Z)-dodecenoyl-CoA + acetyl-CoA  (mitochondria)
   Genes: HADHA and HADHB and ACAA2
   Evidence: PMID 9920399, 9568246, 7923814

17. MAR03272, EC 5.3.3.8, 5.3.3.-
   (2E)-dodecenoyl-CoA <=> (5Z)-dodecenoyl-CoA  (mitochondria)
   Genes: ECH1 or ECI1 or ECI2
   Evidence: PMID 8486162